Citrate cycle (TCA cycle) - Sphingobium sp. AntQ-1
KEGG pathway spag00020
Organism: Sphingobium sp. AntQ-1 (Prokaryotes > Bacteria > Alphaproteobacteria > Sphingobium)
The steps and any description are KEGG's general ones. This genome's genes are matched to them by orthology.
Only part of this genome's gene assignments is listed here.
Class: Metabolism > Carbohydrate metabolism

Citrate cycle, second carbon oxidation, 2-oxoglutarate => oxaloacetate (module M00011, complete in this genome):
Step 1: 2-Oxoglutarate + Enzyme N6-(lipoyl)lysine => [Dihydrolipoyllysine-residue succinyltransferase] S-succinyldihydrolipoyllysine. 2-Oxoglutarate + Thiamin diphosphate <=> 3-Carboxy-1-hydroxypropyl-ThPP + CO2 (R00621, EC 1.2.4.2). Catalysed by 2-oxoglutarate dehydrogenase E1 component: sucA (sphantq_02645). Then: 3-Carboxy-1-hydroxypropyl-ThPP + Enzyme N6-(lipoyl)lysine <=> [Dihydrolipoyllysine-residue succinyltransferase] S-succinyldihydrolipoyllysine + Thiamin diphosphate (R03316, EC 1.2.4.2). Catalysed by 2-oxoglutarate dehydrogenase E1 component: sucA. Alternatively: 2-Oxoglutarate + Enzyme N6-(lipoyl)lysine <=> [Dihydrolipoyllysine-residue succinyltransferase] S-succinyldihydrolipoyllysine + CO2 (R01700, EC 1.2.4.2). Catalysed by 2-oxoglutarate dehydrogenase E1 component: sucA.
Step 2: [Dihydrolipoyllysine-residue succinyltransferase] S-succinyldihydrolipoyllysine <=> Succinyl-CoA + Enzyme N6-(dihydrolipoyl)lysine. Succinyl-CoA + Enzyme N6-(dihydrolipoyl)lysine <=> CoA + [Dihydrolipoyllysine-residue succinyltransferase] S-succinyldihydrolipoyllysine (R02570, EC 2.3.1.61). Catalysed by 2-oxoglutarate dehydrogenase E2 component (dihydrolipoamide succinyltransferase): sucB (sphantq_02646).
Step 3: Enzyme N6-(dihydrolipoyl)lysine <=> Enzyme N6-(lipoyl)lysine. Enzyme N6-(dihydrolipoyl)lysine + NAD+ <=> Enzyme N6-(lipoyl)lysine + NADH + H+ (R07618, EC 1.8.1.4). Catalysed by dihydrolipoyl dehydrogenase: lpd3 (sphantq_02647), lpd (sphantq_03640).
Step 4: Succinyl-CoA <=> Succinate. ATP + Succinate + CoA <=> ADP + Orthophosphate + Succinyl-CoA (R00405, EC 6.2.1.5). Catalysed by succinyl-CoA synthetase alpha subunit: sucD (sphantq_02644); succinyl-CoA synthetase beta subunit: sucC (sphantq_00953). Alternatively: Succinyl-CoA + Acetate <=> Acetyl-CoA + Succinate (R10343, EC 2.8.3.18). Catalysed by succinyl-CoA:acetate CoA-transferase: sphantq_00543.
Step 5: Succinate <=> Fumarate. Quinone + Succinate <=> Hydroquinone + Fumarate (R02164, EC 1.3.5.1). Catalysed by succinate dehydrogenase flavoprotein subunit: sdhA (sphantq_01198); succinate dehydrogenase iron-sulfur subunit: sdhB (sphantq_02640).
Step 6: Fumarate <=> (S)-Malate. (S)-Malate <=> Fumarate + H2O (R01082, EC 4.2.1.2). Catalysed by fumarate hydratase, class I: fumB (sphantq_01835); fumarate hydratase, class II: fumC (sphantq_01504).
Step 7: (S)-Malate <=> Oxaloacetate. (S)-Malate + NAD+ <=> Oxaloacetate + NADH + H+ (R00342, EC 1.1.1.37). Catalysed by malate dehydrogenase: mdh (sphantq_02643).

Citrate cycle, first carbon oxidation, oxaloacetate => 2-oxoglutarate (module M00010, complete in this genome):
Step 1: Oxaloacetate + Acetyl-CoA <=> Citrate. Citrate + CoA <=> Acetyl-CoA + H2O + Oxaloacetate (R00351, EC 2.3.3.1). Catalysed by citrate synthase: gltA (sphantq_03464).
Step 2: Citrate <=> Isocitrate. Citrate <=> cis-Aconitate + H2O (R01325, EC 4.2.1.3). Catalysed by aconitate hydratase 2 / 2-methylisocitrate dehydratase: acnB (sphantq_00825); aconitate hydratase A / 2-methylisocitrate dehydratase: acnA (sphantq_00824). Then: Isocitrate <=> cis-Aconitate + H2O (R01900, EC 4.2.1.3). Catalysed by aconitate hydratase 2 / 2-methylisocitrate dehydratase: acnB; aconitate hydratase A / 2-methylisocitrate dehydratase: acnA. Alternatively: Citrate <=> Isocitrate (R01324, EC 4.2.1.3). Catalysed by aconitate hydratase 2 / 2-methylisocitrate dehydratase: acnB; aconitate hydratase A / 2-methylisocitrate dehydratase: acnA.
Step 3: Isocitrate => 2-Oxoglutarate. Isocitrate + NADP+ <=> Oxalosuccinate + NADPH + H+ (R01899, EC 1.1.1.42). Catalysed by isocitrate dehydrogenase: icd (sphantq_00924). Then: Oxalosuccinate <=> 2-Oxoglutarate + CO2 (R00268, EC 1.1.1.42). Catalysed by isocitrate dehydrogenase: icd. Alternatively: Isocitrate + NADP+ <=> 2-Oxoglutarate + CO2 + NADPH + H+ (R00267, EC 1.1.1.42). Catalysed by isocitrate dehydrogenase: icd.

Pyruvate oxidation, pyruvate => acetyl-CoA (module M00307, complete in this genome):
Step 1: Pyruvate + Thiamin diphosphate => 2-(alpha-Hydroxyethyl)thiamine diphosphate. Pyruvate + Thiamin diphosphate <=> 2-(alpha-Hydroxyethyl)thiamine diphosphate + CO2 (R00014, EC 1.2.4.1). Catalysed by pyruvate dehydrogenase E1 component subunit alpha: acoA (sphantq_00303); pyruvate dehydrogenase E1 component subunit beta: dxs_1 (sphantq_00302).
Step 2: 2-(alpha-Hydroxyethyl)thiamine diphosphate + Enzyme N6-(lipoyl)lysine <=> [Dihydrolipoyllysine-residue acetyltransferase] S-acetyldihydrolipoyllysine + Thiamin diphosphate (R03270, EC 1.2.4.1). Catalysed by pyruvate dehydrogenase E1 component subunit alpha: acoA; pyruvate dehydrogenase E1 component subunit beta: dxs_1.
Step 3: [Dihydrolipoyllysine-residue acetyltransferase] S-acetyldihydrolipoyllysine <=> Acetyl-CoA + Enzyme N6-(dihydrolipoyl)lysine. Acetyl-CoA + Enzyme N6-(dihydrolipoyl)lysine <=> CoA + [Dihydrolipoyllysine-residue acetyltransferase] S-acetyldihydrolipoyllysine (R02569, EC 2.3.1.12). Catalysed by pyruvate dehydrogenase E2 component (dihydrolipoyllysine-residue acetyltransferase): pdhC (sphantq_03642).
* Alternative to steps 1-3: Pyruvate => Acetyl-CoA. Pyruvate + CoA + NAD+ <=> Acetyl-CoA + CO2 + NADH + H+ (R00209, EC 1.2.1.104). Catalysed by pyruvate dehydrogenase E1 component subunit alpha: acoA; pyruvate dehydrogenase E1 component subunit beta: dxs_1; dihydrolipoyl dehydrogenase: lpd3, lpd; pyruvate dehydrogenase E2 component (dihydrolipoyllysine-residue acetyltransferase): pdhC. Alternatively: 2 Reduced ferredoxin + Acetyl-CoA + CO2 + 2 H+ <=> 2 Oxidized ferredoxin + Pyruvate + CoA (R01196, EC 1.2.7.1). Catalysed by pyruvate-ferredoxin/flavodoxin oxidoreductase: nifJ (sphantq_00526). Alternatively: Pyruvate + CoA + Oxidized flavodoxin <=> Acetyl-CoA + CO2 + Reduced flavodoxin (R10866, EC 1.2.8.1). Catalysed by pyruvate-ferredoxin/flavodoxin oxidoreductase: nifJ.
Step 4: Enzyme N6-(dihydrolipoyl)lysine <=> Enzyme N6-(lipoyl)lysine. Reaction R07618 (lpd3, lpd), as in step 3 of module M00011.

Further reactions:
* Oxaloacetate => Phosphoenolpyruvate. ATP + Oxaloacetate <=> ADP + Phosphoenolpyruvate + CO2 (R00341, EC 4.1.1.49). Catalysed by phosphoenolpyruvate carboxykinase (ATP): pckA_1 (sphantq_00628), pckA_2 (sphantq_02738).

Modules complete in this genome:
* Citrate cycle, first carbon oxidation, oxaloacetate => 2-oxoglutarate (M00010)
* Citrate cycle, second carbon oxidation, 2-oxoglutarate => oxaloacetate (M00011)
* Gluconeogenesis, oxaloacetate => fructose-6P (M00003)
* Pyruvate oxidation, pyruvate => acetyl-CoA (M00307)
